Transport, periplasmatic in Escherichia coli EC1848 (part 4 of 5)
Subsystem of AGORA2 Escherichia coli EC1848, a genome-scale metabolic model of Escherichia coli EC1848, version 2.01. It holds 1139 reactions.

682. beta-glucuronidase reaction product export Ketoprofen (2-(3-Benzoylphenyl)Propionic Acid), periplasmatic
   Ketoprofen (2-(3-Benzoylphenyl)Propionic Acid) [cytosol] -> Ketoprofen (2-(3-Benzoylphenyl)Propionic Acid) [periplasm]

683. Ketoprofen (2-(3-Benzoylphenyl)Propionic Acid) diffusion extracellular to periplasm
   Ketoprofen (2-(3-Benzoylphenyl)Propionic Acid) [extracellular space] <-> Ketoprofen (2-(3-Benzoylphenyl)Propionic Acid) [periplasm]

684. potassium diffusion extracellular to periplasm
   potassium [extracellular space] <-> potassium [periplasm]

685. potassium transport via uniport reversible (facilitated diffusion), periplasmatic
   potassium [periplasm] <-> potassium [cytosol]

686. potassium proton antiporter irreversible, periplasmatic
   H+ [periplasm] + potassium [cytosol] -> H+ [cytosol] + potassium [periplasm]

687. Lactulose diffusion extracellular to periplasm
   Lactulose [extracellular space] <-> Lactulose [periplasm]

688. Lactulose transport via proton symport, periplasmatic
   H+ [periplasm] + Lactulose [periplasm] <-> H+ [cytosol] + Lactulose [cytosol]

689. D-lactate diffusion extracellular to periplasm
   D-lactate [extracellular space] <-> D-lactate [periplasm]

690. D-Lactate Transport via Proton Symport, periplasmatic
   H+ [periplasm] + D-lactate [periplasm] <-> H+ [cytosol] + D-lactate [cytosol]

691. L-lactate diffusion extracellular to periplasm
   L-lactate [extracellular space] <-> L-lactate [periplasm]

692. L-Lactate Reversible Transport via Proton Symport, periplasmatic
   H+ [periplasm] + L-lactate [periplasm] <-> H+ [cytosol] + L-lactate [cytosol]

693. Lactose diffusion extracellular to periplasm
   Lactose [extracellular space] <-> Lactose [periplasm]

694. lactose transport via ABC system (import), periplasmatic
   ATP [cytosol] + H2O [cytosol] + Lactose [periplasm] -> ADP [cytosol] + H+ [cytosol] + Lactose [cytosol] + phosphate [cytosol]

695. Lactose transport via proton symport, periplasmatic
   H+ [periplasm] + Lactose [periplasm] <-> H+ [cytosol] + Lactose [cytosol]

696. L-cysteate(1-) diffusion extracellular to periplasm
   L-cysteate(1-) [extracellular space] <-> L-cysteate(1-) [periplasm]

697. L-cysteate transport via ABC system, periplasmatic
   L-cysteate(1-) [periplasm] + ATP [cytosol] + H2O [cytosol] -> L-cysteate(1-) [cytosol] + ADP [cytosol] + H+ [cytosol] + phosphate [cytosol]

698. L-leucine diffusion extracellular to periplasm
   L-leucine [extracellular space] <-> L-leucine [periplasm]

699. L-leucine transport via ABC system, periplasmatic
   ATP [cytosol] + H2O [cytosol] + L-leucine [periplasm] -> ADP [cytosol] + H+ [cytosol] + L-leucine [cytosol] + phosphate [cytosol]

700. L-leucine reversible transport via proton symport, periplasmatic
   H+ [periplasm] + L-leucine [periplasm] <-> H+ [cytosol] + L-leucine [cytosol]

701. beta-glucuronidase reaction product export Losartan-E3174/ losartan-M6, periplasmatic
   Losartan-E3174/ losartan-M6 [cytosol] -> Losartan-E3174/ losartan-M6 [periplasm]

702. Losartan-E3174/ losartan-M6 diffusion extracellular to periplasm
   Losartan-E3174/ losartan-M6 [extracellular space] <-> Losartan-E3174/ losartan-M6 [periplasm]

703. Losartan-N1-glucuronide diffusion extracellular to periplasm
   Losartan-N1-glucuronide [extracellular space] <-> Losartan-N1-glucuronide [periplasm]

704. Glucuronate transport in via proton symport Losartan-N1-glucuronide, periplasmatic
   H+ [periplasm] + Losartan-N1-glucuronide [periplasm] -> H+ [cytosol] + Losartan-N1-glucuronide [cytosol]

705. Losartan-M4 (glucuronide derivative) diffusion extracellular to periplasm
   Losartan-M4 (glucuronide derivative) [extracellular space] <-> Losartan-M4 (glucuronide derivative) [periplasm]

706. Glucuronate transport in via proton symport Losartan-M4 (glucuronide derivative), periplasmatic
   H+ [periplasm] + Losartan-M4 (glucuronide derivative) [periplasm] -> H+ [cytosol] + Losartan-M4 (glucuronide derivative) [cytosol]

707. Losartan-N2-glucuronide / Losartan-M7 diffusion extracellular to periplasm
   Losartan-N2-glucuronide / Losartan-M7 [extracellular space] <-> Losartan-N2-glucuronide / Losartan-M7 [periplasm]

708. Glucuronate transport in via proton symport Losartan-N2-glucuronide / Losartan-M7, periplasmatic
   H+ [periplasm] + Losartan-N2-glucuronide / Losartan-M7 [periplasm] -> H+ [cytosol] + Losartan-N2-glucuronide / Losartan-M7 [cytosol]

709. beta-glucuronidase reaction product export Losartan, periplasmatic
   Losartan [cytosol] -> Losartan [periplasm]

710. Losartan diffusion extracellular to periplasm
   Losartan [extracellular space] <-> Losartan [periplasm]

711. Glycodeoxycholic Acid diffusion extracellular to periplasm
   Glycodeoxycholic Acid [extracellular space] <-> Glycodeoxycholic Acid [periplasm]

712. Maltohexaose diffusion extracellular to periplasm
   Maltohexaose [extracellular space] <-> Maltohexaose [periplasm]

713. maltohexaose transport via ABC system, periplasmatic
   ATP [cytosol] + H2O [cytosol] + Maltohexaose [periplasm] -> ADP [cytosol] + H+ [cytosol] + Maltohexaose [cytosol] + phosphate [cytosol]

714. maltotriose diffusion extracellular to periplasm
   maltotriose [extracellular space] <-> maltotriose [periplasm]

715. Maltotriose transport via ABC system, periplasmatic, EC 3.6.3
   ATP [cytosol] + H2O [cytosol] + maltotriose [periplasm] -> ADP [cytosol] + H+ [cytosol] + maltotriose [cytosol] + phosphate [cytosol]

716. Maltose diffusion extracellular to periplasm
   Maltose [extracellular space] <-> Maltose [periplasm]

717. maltose transport via ABC system, periplasmatic, EC 3.6.3.19
   ATP [cytosol] + H2O [cytosol] + Maltose [periplasm] -> ADP [cytosol] + H+ [cytosol] + Maltose [cytosol] + phosphate [cytosol]

718. maltose transport via PEP:Pyr PTS, periplasmatic
   Maltose [periplasm] + Phosphoenolpyruvate [cytosol] -> Maltose 6-phosphate [cytosol] + Pyruvate [cytosol]

719. (S)-malate(2-) diffusion extracellular to periplasm
   L-malate [extracellular space] <-> L-malate [periplasm]

720. Malate transport via proton symport (2 H), periplasmatic
   2 H+ [periplasm] + L-malate [periplasm] -> 2 H+ [cytosol] + L-malate [cytosol]

721. L-malate reversible transport via proton symport, periplasmatic
   H+ [periplasm] + L-malate [periplasm] <-> H+ [cytosol] + L-malate [cytosol]

722. D-Mannose 6-phosphate diffusion extracellular to periplasm
   D-Mannose 6-phosphate [extracellular space] <-> D-Mannose 6-phosphate [periplasm]

723. Mannose-6-phosphate transport via phosphate antiport, periplasmatic
   D-Mannose 6-phosphate [periplasm] + 2 phosphate [cytosol] -> D-Mannose 6-phosphate [cytosol] + 2 phosphate [periplasm]

724. mannotriose (beta-1,4) diffusion extracellular to periplasm
   mannotriose (beta-1,4) [extracellular space] <-> mannotriose (beta-1,4) [periplasm]

725. mannotriose transport via ABC transporter, periplasmatic
   ATP [cytosol] + H2O [cytosol] + mannotriose (beta-1,4) [periplasm] -> ADP [cytosol] + H+ [cytosol] + mannotriose (beta-1,4) [cytosol] + phosphate [cytosol]

726. D-Mannose diffusion extracellular to periplasm
   D-Mannose [extracellular space] <-> D-Mannose [periplasm]

727. mannose transport via ABC transporter, periplasmatic
   ATP [cytosol] + H2O [cytosol] + D-Mannose [periplasm] -> ADP [cytosol] + H+ [cytosol] + D-Mannose [cytosol] + phosphate [cytosol]

728. D-mannose transport via PEP:Pyr PTS, periplasmatic
   D-Mannose [periplasm] + Phosphoenolpyruvate [cytosol] -> D-Mannose 6-phosphate [cytosol] + Pyruvate [cytosol]

729. Midazolam-Glucuronide diffusion extracellular to periplasm
   Midazolam-Glucuronide [extracellular space] <-> Midazolam-Glucuronide [periplasm]

730. Glucuronate transport in via proton symport Midazolam-glucuronide, periplasmatic
   H+ [periplasm] + Midazolam-Glucuronide [periplasm] -> H+ [cytosol] + Midazolam-Glucuronide [cytosol]

731. Midazolam Glucuronide diffusion extracellular to periplasm
   Midazolam Glucuronide [extracellular space] <-> Midazolam Glucuronide [periplasm]

732. Glucuronate transport in via proton symport Midazolam Glucuronide, periplasmatic
   H+ [periplasm] + Midazolam Glucuronide [periplasm] -> H+ [cytosol] + Midazolam Glucuronide [cytosol]

733. beta-glucuronidase reaction product export Midazolam, periplasmatic
   Midazolam [cytosol] -> Midazolam [periplasm]

734. Midazolam diffusion extracellular to periplasm
   Midazolam [extracellular space] <-> Midazolam [periplasm]

735. Melibiose diffusion extracellular to periplasm
   Melibiose [extracellular space] <-> Melibiose [periplasm]

736. Melibiose transport in via symport, reversible, periplasmatic
   H+ [periplasm] + Melibiose [periplasm] <-> H+ [cytosol] + Melibiose [cytosol]

737. methanol diffusion extracellular to periplasm
   methanol [extracellular space] <-> methanol [periplasm]

738. Methanol Diffusion, periplasmatic
   methanol [periplasm] <-> methanol [cytosol]

739. L-methionyl-L-alanine diffusion extracellular to periplasm
   L-methionyl-L-alanine [extracellular space] <-> L-methionyl-L-alanine [periplasm]

740. L-methionyl-L-alanine transport via ABC system, periplasmatic
   ATP [cytosol] + H2O [cytosol] + L-methionyl-L-alanine [periplasm] -> ADP [cytosol] + H+ [cytosol] + L-methionyl-L-alanine [cytosol] + phosphate [cytosol]

741. L-methionine-R-sulfoxide diffusion extracellular to periplasm
   L-methionine-R-sulfoxide [extracellular space] <-> L-methionine-R-sulfoxide [periplasm]

742. L-methionine R-oxide transport via ABC system, periplasmatic
   ATP [cytosol] + H2O [cytosol] + L-methionine-R-sulfoxide [periplasm] -> ADP [cytosol] + H+ [cytosol] + L-methionine-R-sulfoxide [cytosol] + phosphate [cytosol]

743. L-Methionine Sulfoxide diffusion extracellular to periplasm
   L-Methionine Sulfoxide [extracellular space] <-> L-Methionine Sulfoxide [periplasm]

744. L-methionine S-oxide transport via ABC system, periplasmatic
   ATP [cytosol] + H2O [cytosol] + L-Methionine Sulfoxide [periplasm] -> ADP [cytosol] + H+ [cytosol] + L-Methionine Sulfoxide [cytosol] + phosphate [cytosol]

745. D-Methionine diffusion extracellular to periplasm
   D-Methionine [extracellular space] <-> D-Methionine [periplasm]

746. D-methionine transport via ABC system, periplasmatic
   ATP [cytosol] + H2O [cytosol] + D-Methionine [periplasm] -> ADP [cytosol] + H+ [cytosol] + D-Methionine [cytosol] + phosphate [cytosol]

747. L-methionine diffusion extracellular to periplasm
   L-methionine [extracellular space] <-> L-methionine [periplasm]

748. magnesium diffusion extracellular to periplasm
   magnesium [extracellular space] <-> magnesium [periplasm]

749. magnesium transport via ABC system, periplasmatic
   ATP [cytosol] + H2O [cytosol] + magnesium [periplasm] -> ADP [cytosol] + H+ [cytosol] + magnesium [cytosol] + phosphate [cytosol]

750. magnesium transport in/out via permease (no H+), periplasmatic
   magnesium [cytosol] <-> magnesium [periplasm]

751. Misonidazole Glucuronide diffusion extracellular to periplasm
   Misonidazole Glucuronide [extracellular space] <-> Misonidazole Glucuronide [periplasm]

752. Glucuronate transport in via proton symport Misonidazole Glucuronide, periplasmatic
   H+ [periplasm] + Misonidazole Glucuronide [periplasm] -> H+ [cytosol] + Misonidazole Glucuronide [cytosol]

753. beta-glucuronidase reaction product export Misonidazole, periplasmatic
   Misonidazole [cytosol] -> Misonidazole [periplasm]

754. Misonidazole diffusion extracellular to periplasm
   Misonidazole [extracellular space] <-> Misonidazole [periplasm]

755. Menaquinone Secretion/ Uptake (Menaquinone 8), periplasmatic
   Menaquinone 8 [cytosol] <-> Menaquinone 8 [periplasm]

756. Menaquinone 8 diffusion extracellular to periplasm
   Menaquinone 8 [extracellular space] <-> Menaquinone 8 [periplasm]

757. Mn2+ diffusion extracellular to periplasm
   Mn2+ [extracellular space] <-> Mn2+ [periplasm]

758. manganese transport in via proton symport, periplasmatic
   H+ [periplasm] + Mn2+ [periplasm] -> H+ [cytosol] + Mn2+ [cytosol]

759. D-Mannitol diffusion extracellular to periplasm
   D-Mannitol [extracellular space] <-> D-Mannitol [periplasm]

760. mannitol transport via PEP:Pyr PTS, periplasmatic
   D-Mannitol [periplasm] + Phosphoenolpyruvate [cytosol] -> D-Mannitol 1-phosphate [cytosol] + Pyruvate [cytosol]

761. 3-(n-Morpholino)Propanesulfonic Acid diffusion extracellular to periplasm
   3-(n-Morpholino)Propanesulfonic Acid [extracellular space] <-> 3-(n-Morpholino)Propanesulfonic Acid [periplasm]

762. MOPS transport via ABC system, periplasmatic
   ATP [cytosol] + H2O [cytosol] + 3-(n-Morpholino)Propanesulfonic Acid [periplasm] -> ADP [cytosol] + H+ [cytosol] + 3-(n-Morpholino)Propanesulfonic Acid [cytosol] + phosphate [cytosol]

763. Menaquinone 7 secretion, periplasmatic
   Menaquinone 7 [cytosol] -> Menaquinone 7 [periplasm]

764. Menaquinone 7 diffusion extracellular to periplasm
   Menaquinone 7 [extracellular space] <-> Menaquinone 7 [periplasm]

765. Morphine 3-Glucuronide diffusion extracellular to periplasm
   Morphine 3-Glucuronide [extracellular space] <-> Morphine 3-Glucuronide [periplasm]

766. Glucuronate transport in via proton symport Morphine 3-Glucuronide, periplasmatic
   H+ [periplasm] + Morphine 3-Glucuronide [periplasm] -> H+ [cytosol] + Morphine 3-Glucuronide [cytosol]

767. Morphine 6-Glucuronide diffusion extracellular to periplasm
   Morphine 6-Glucuronide [extracellular space] <-> Morphine 6-Glucuronide [periplasm]

768. Glucuronate transport in via proton symport Morphine 6-Glucuronide, periplasmatic
   H+ [periplasm] + Morphine 6-Glucuronide [periplasm] -> H+ [cytosol] + Morphine 6-Glucuronide [cytosol]

769. beta-glucuronidase reaction product export Morphine, periplasmatic
   Morphine [cytosol] -> Morphine [periplasm]

770. Morphine diffusion extracellular to periplasm
   Morphine [extracellular space] <-> Morphine [periplasm]

771. methanesulfonate diffusion extracellular to periplasm
   methanesulfonate [extracellular space] <-> methanesulfonate [periplasm]

772. methanesulfonate transport via ABC system (periplasm), periplasmatic
   ATP [cytosol] + H2O [cytosol] + methanesulfonate [periplasm] -> ADP [cytosol] + H+ [cytosol] + methanesulfonate [cytosol] + phosphate [cytosol]

773. Transport of Thf, Extracellular , periplasmatic
   5-Methyltetrahydrofolate [cytosol] -> 5-Methyltetrahydrofolate [periplasm]

774. Metronidazole Beta-D-Glucuronide diffusion extracellular to periplasm
   Metronidazole Beta-D-Glucuronide [extracellular space] <-> Metronidazole Beta-D-Glucuronide [periplasm]

775. Glucuronate transport in via proton symport Metronidazole Beta-D-Glucuronide, periplasmatic
   H+ [periplasm] + Metronidazole Beta-D-Glucuronide [periplasm] -> H+ [cytosol] + Metronidazole Beta-D-Glucuronide [cytosol]

776. beta-glucuronidase reaction product export Metronidazole, periplasmatic
   Metronidazole [cytosol] -> Metronidazole [periplasm]

777. Metronidazole diffusion extracellular to periplasm
   Metronidazole [extracellular space] <-> Metronidazole [periplasm]

778. Sodium diffusion extracellular to periplasm
   Sodium [extracellular space] <-> Sodium [periplasm]

779. Nicotinic acid transport by proton symport reversible, periplasmatic
   H+ [cytosol] + Nicotinate [cytosol] <-> H+ [periplasm] + Nicotinate [periplasm]

780. Nicotinate diffusion extracellular to periplasm
   Nicotinate [extracellular space] <-> Nicotinate [periplasm]

781. Sodium Proton Antiporter (H:Na Is 1:1), periplasmatic
   H+ [periplasm] + Sodium [cytosol] <-> H+ [cytosol] + Sodium [periplasm]

782. Nicotinamide transport by proton symport reversible, periplasmatic
   H+ [cytosol] + Nicotinamide [cytosol] <-> H+ [periplasm] + Nicotinamide [periplasm]

783. Nicotinamide diffusion extracellular to periplasm
   Nicotinamide [extracellular space] <-> Nicotinamide [periplasm]

784. Nitrosochloramphenicol diffusion extracellular to periplasm
   Nitrosochloramphenicol [extracellular space] <-> Nitrosochloramphenicol [periplasm]

785. Transport of Ammonium ion, periplasmatic
   Ammonium [periplasm] <-> Ammonium [cytosol]

786. Ammonium diffusion extracellular to periplasm
   Ammonium [extracellular space] <-> Ammonium [periplasm]

787. NMN diffusion extracellular to periplasm
   NMN [extracellular space] <-> NMN [periplasm]

788. NMN permease, periplasmatic
   NMN [periplasm] -> NMN [cytosol]

789. Nitrite diffusion extracellular to periplasm
   Nitrite [extracellular space] <-> Nitrite [periplasm]

790. nitrite transport in via proton symport, irreversible, periplasmatic
   H+ [periplasm] + Nitrite [periplasm] -> H+ [cytosol] + Nitrite [cytosol]

791. nitrate transport in via nitrite antiport, periplasmatic
   Nitrite [cytosol] + Nitrate [periplasm] -> Nitrite [periplasm] + Nitrate [cytosol]

792. Nitrate diffusion extracellular to periplasm
   Nitrate [extracellular space] <-> Nitrate [periplasm]

793. nitrate transport via ABC system, periplasmatic, EC 3.6.3.26
   ATP [cytosol] + H2O [cytosol] + Nitrate [periplasm] -> ADP [cytosol] + H+ [cytosol] + Nitrate [cytosol] + phosphate [cytosol]

794. nitrate transport in via proton symport, periplasmatic
   H+ [periplasm] + Nitrate [periplasm] -> H+ [cytosol] + Nitrate [cytosol]

795. Nisoldipine (M5) Glucuronide diffusion extracellular to periplasm
   Nisoldipine (M5) Glucuronide [extracellular space] <-> Nisoldipine (M5) Glucuronide [periplasm]

796. Glucuronate transport in via proton symport Nisoldipine (M5) Glucuronide, periplasmatic
   H+ [periplasm] + Nisoldipine (M5) Glucuronide [periplasm] -> H+ [cytosol] + Nisoldipine (M5) Glucuronide [cytosol]

797. beta-glucuronidase reaction product export Nisoldipine (M5), periplasmatic
   Nisoldipine (M5) [cytosol] -> Nisoldipine (M5) [periplasm]

798. Nisoldipine (M5) diffusion extracellular to periplasm
   Nisoldipine (M5) [extracellular space] <-> Nisoldipine (M5) [periplasm]

799. Norverapamil Glucuronide diffusion extracellular to periplasm
   Norverapamil Glucuronide [extracellular space] <-> Norverapamil Glucuronide [periplasm]

800. Glucuronate transport in via proton symport Norverapamil Glucuronide, periplasmatic
   H+ [periplasm] + Norverapamil Glucuronide [periplasm] -> H+ [cytosol] + Norverapamil Glucuronide [cytosol]

801. Norverapamil diffusion extracellular to periplasm
   Norverapamil [extracellular space] <-> Norverapamil [periplasm]

802. Nitrazepam, Benzalin, Neozepam diffusion extracellular to periplasm
   Nitrazepam, Benzalin, Neozepam [extracellular space] <-> Nitrazepam, Benzalin, Neozepam [periplasm]

803. N-Hydroxylated Phenacetin Glucuronide diffusion extracellular to periplasm
   N-Hydroxylated Phenacetin Glucuronide [extracellular space] <-> N-Hydroxylated Phenacetin Glucuronide [periplasm]

804. Glucuronate transport in via proton symport N-Hydroxylated Phenacetin Glucuronide, periplasmatic
   N-Hydroxylated Phenacetin Glucuronide [periplasm] + H+ [periplasm] -> N-Hydroxylated Phenacetin Glucuronide [cytosol] + H+ [cytosol]

805. beta-glucuronidase reaction product export N-Hydroxylated Phenacetin, periplasmatic
   N-Hydroxylated Phenacetin [cytosol] -> N-Hydroxylated Phenacetin [periplasm]

806. N-Hydroxylated Phenacetin diffusion extracellular to periplasm
   N-Hydroxylated Phenacetin [extracellular space] <-> N-Hydroxylated Phenacetin [periplasm]

807. O2 transport in via diffusion, periplasmatic
   O2 [periplasm] -> O2 [cytosol]

808. O2 diffusion extracellular to periplasm
   O2 [extracellular space] <-> O2 [periplasm]

809. octadecanoate (n-C18:0) diffusion extracellular to periplasm
   octadecanoate (n-C18:0) [extracellular space] <-> octadecanoate (n-C18:0) [periplasm]

810. Octadecanoate transport via proton symport, periplasmatic
   H+ [periplasm] + octadecanoate (n-C18:0) [periplasm] -> H+ [cytosol] + octadecanoate (n-C18:0) [cytosol]

811. O-Desmethylepigalantamine Glucuronide diffusion extracellular to periplasm
   O-Desmethylepigalantamine Glucuronide [extracellular space] <-> O-Desmethylepigalantamine Glucuronide [periplasm]

812. Glucuronate transport in via proton symport O-Desmethylepigalantamine Glucuronide, periplasmatic
   H+ [periplasm] + O-Desmethylepigalantamine Glucuronide [periplasm] -> H+ [cytosol] + O-Desmethylepigalantamine Glucuronide [cytosol]

813. beta-glucuronidase reaction product export O-Desmethylepigalantamine, periplasmatic
   O-Desmethylepigalantamine [cytosol] -> O-Desmethylepigalantamine [periplasm]

814. O-Desmethylepigalantamine diffusion extracellular to periplasm
   O-Desmethylepigalantamine [extracellular space] <-> O-Desmethylepigalantamine [periplasm]

815. O-Desmethylgalantamine Glucuronide diffusion extracellular to periplasm
   O-Desmethylgalantamine Glucuronide [extracellular space] <-> O-Desmethylgalantamine Glucuronide [periplasm]

816. Glucuronate transport in via proton symport O-Desmethylgalantamine Glucuronide, periplasmatic
   H+ [periplasm] + O-Desmethylgalantamine Glucuronide [periplasm] -> H+ [cytosol] + O-Desmethylgalantamine Glucuronide [cytosol]

817. beta-glucuronidase reaction product export O-Desmethylgalantamine, periplasmatic
   O-Desmethylgalantamine [cytosol] -> O-Desmethylgalantamine [periplasm]

818. O-Desmethylgalantamine diffusion extracellular to periplasm
   O-Desmethylgalantamine [extracellular space] <-> O-Desmethylgalantamine [periplasm]

819. Etravarine Monohydroxylated Glucuronide (M7) diffusion extracellular to periplasm
   Etravarine Monohydroxylated Glucuronide (M7) [extracellular space] <-> Etravarine Monohydroxylated Glucuronide (M7) [periplasm]

820. Glucuronate transport in via proton symport Etravarine Monohydroxylated Glucuronide (M7), periplasmatic
   H+ [periplasm] + Etravarine Monohydroxylated Glucuronide (M7) [periplasm] -> H+ [cytosol] + Etravarine Monohydroxylated Glucuronide (M7) [cytosol]

821. beta-glucuronidase reaction product export Etravarine Monohydroxylated (M1  M2  M3), periplasmatic
   Etravarine Monohydroxylated (M1, M2, M3) [cytosol] -> Etravarine Monohydroxylated (M1, M2, M3) [periplasm]

822. Etravarine Monohydroxylated (M1, M2, M3) diffusion extracellular to periplasm
   Etravarine Monohydroxylated (M1, M2, M3) [extracellular space] <-> Etravarine Monohydroxylated (M1, M2, M3) [periplasm]

823. Phenobarbital O-Glucuronide diffusion extracellular to periplasm
   Phenobarbital O-Glucuronide [extracellular space] <-> Phenobarbital O-Glucuronide [periplasm]

824. Glucuronate transport in via proton symport Phenobarbital O-Glucuronide, periplasmatic
   H+ [periplasm] + Phenobarbital O-Glucuronide [periplasm] -> H+ [cytosol] + Phenobarbital O-Glucuronide [cytosol]

825. beta-glucuronidase reaction product export P-Hydroxyphenobarbital, periplasmatic
   P-Hydroxyphenobarbital [cytosol] -> P-Hydroxyphenobarbital [periplasm]

826. P-Hydroxyphenobarbital diffusion extracellular to periplasm
   P-Hydroxyphenobarbital [extracellular space] <-> P-Hydroxyphenobarbital [periplasm]

827. Oxalate secretion by diffusion, periplasmatic
   oxalate(2-) [cytosol] -> oxalate(2-) [periplasm]

828. oxalate(2-) diffusion extracellular to periplasm
   oxalate(2-) [extracellular space] <-> oxalate(2-) [periplasm]

829. phenylacetate diffusion extracellular to periplasm
   phenylacetate [extracellular space] <-> phenylacetate [periplasm]

830. phenylacetate transport in via proton symporter, periplasmatic
   H+ [periplasm] + phenylacetate [periplasm] <-> H+ [cytosol] + phenylacetate [cytosol]

831. Lead diffusion extracellular to periplasm
   Lead [extracellular space] <-> Lead [periplasm]

832. Lead (Pb+2) ABC transporter, periplasmatic
   ATP [cytosol] + H2O [cytosol] + Lead [cytosol] -> ADP [cytosol] + H+ [cytosol] + Lead [periplasm] + phosphate [cytosol]

833. p-Cresol diffusion extracellular to periplasm
   p-Cresol [extracellular space] <-> p-Cresol [periplasm]

834. p-cresol transport via proton symport, periplasmatic
   H+ [periplasm] + p-Cresol [periplasm] <-> H+ [cytosol] + p-Cresol [cytosol]

835. Protoheme diffusion extracellular to periplasm
   Protoheme [extracellular space] <-> Protoheme [periplasm]

836. Heme transport via ABC system, periplasmatic
   ATP [cytosol] + H2O [cytosol] + Protoheme [periplasm] -> ADP [cytosol] + H+ [cytosol] + Protoheme [cytosol] + phosphate [cytosol]

837. L-phenylalanine diffusion extracellular to periplasm
   L-phenylalanine [extracellular space] <-> L-phenylalanine [periplasm]

838. L-phenylalanine transport via proton symport, periplasmatic
   H+ [periplasm] + L-phenylalanine [periplasm] -> H+ [cytosol] + L-phenylalanine [cytosol]

839. Transport of L-Phenylalanine  via Diffusion, periplasmatic
   L-phenylalanine [periplasm] <-> L-phenylalanine [cytosol]

840. 3-(3-Hydroxyphenyl)Propionate Glucuronide diffusion extracellular to periplasm
   3-(3-Hydroxyphenyl)Propionate Glucuronide [extracellular space] <-> 3-(3-Hydroxyphenyl)Propionate Glucuronide [periplasm]

841. Glucuronate transport in via proton symport 3-(3-Hydroxyphenyl)Propionate Glucuronide, periplasmatic
   H+ [periplasm] + 3-(3-Hydroxyphenyl)Propionate Glucuronide [periplasm] -> H+ [cytosol] + 3-(3-Hydroxyphenyl)Propionate Glucuronide [cytosol]

842. beta-glucuronidase reaction product export 3-(3-hydroxyphenyl)propionate, periplasmatic
   p-hydroxyphenylpropionic acid [cytosol] -> p-hydroxyphenylpropionic acid [periplasm]

843. p-hydroxyphenylpropionic acid diffusion extracellular to periplasm
   p-hydroxyphenylpropionic acid [extracellular space] <-> p-hydroxyphenylpropionic acid [periplasm]

844. Phenacetin Glucuronide diffusion extracellular to periplasm
   Phenacetin Glucuronide [extracellular space] <-> Phenacetin Glucuronide [periplasm]

845. Glucuronate transport in via proton symport Phenacetin Glucuronide, periplasmatic
   H+ [periplasm] + Phenacetin Glucuronide [periplasm] -> H+ [cytosol] + Phenacetin Glucuronide [cytosol]

846. Pimelate diffusion extracellular to periplasm
   Pimelate [extracellular space] <-> Pimelate [periplasm]

847. pimelate transport via diffusion, reversible, periplasmatic
   Pimelate [periplasm] <-> Pimelate [cytosol]

848. phosphate transport via ABC system, periplasmatic
   ATP [cytosol] + H2O [cytosol] + phosphate [periplasm] -> ADP [cytosol] + H+ [cytosol] + 2 phosphate [cytosol]

849. PIt6b irreversible, periplasmatic
   H+ [periplasm] + phosphate [periplasm] -> H+ [cytosol] + phosphate [cytosol]

850. PIt7ir, periplasmatic
   3 Sodium [periplasm] + phosphate [periplasm] -> 3 Sodium [cytosol] + phosphate [cytosol]

851. hydrogenphosphate diffusion extracellular to periplasm
   phosphate [extracellular space] <-> phosphate [periplasm]

852. (R)-Pantothenate diffusion extracellular to periplasm
   (R)-Pantothenate [extracellular space] <-> (R)-Pantothenate [periplasm]

853. Pantothenate sodium symporter, periplasmatic
   Sodium [periplasm] + (R)-Pantothenate [periplasm] -> Sodium [cytosol] + (R)-Pantothenate [cytosol]

854. Propionate transport via proton symport reversible, periplasmatic
   H+ [cytosol] + Propionate [cytosol] <-> H+ [periplasm] + Propionate [periplasm]

855. propionate diffusion extracellular to periplasm
   Propionate [extracellular space] <-> Propionate [periplasm]

856. Diphosphate exporter, periplasmatic
   Diphosphate [cytosol] -> Diphosphate [periplasm]

857. Diphosphate diffusion extracellular to periplasm
   Diphosphate [extracellular space] <-> Diphosphate [periplasm]

858. Phenylpropanoate diffusion extracellular to periplasm
   Phenylpropanoate [extracellular space] <-> Phenylpropanoate [periplasm]

859. 3-phenylpropionate transport via proton symport, reversible, periplasmatic
   H+ [periplasm] + Phenylpropanoate [periplasm] <-> H+ [cytosol] + Phenylpropanoate [cytosol]

860. Probenecid Acyl Beta-D-Glucuronide diffusion extracellular to periplasm
   Probenecid Acyl Beta-D-Glucuronide [extracellular space] <-> Probenecid Acyl Beta-D-Glucuronide [periplasm]

861. Glucuronate transport in via proton symport Probenecid Acyl Beta-D-Glucuronide, periplasmatic
   H+ [periplasm] + Probenecid Acyl Beta-D-Glucuronide [periplasm] -> H+ [cytosol] + Probenecid Acyl Beta-D-Glucuronide [cytosol]

862. beta-glucuronidase reaction product export Probenecid, periplasmatic
   Probenecid [cytosol] -> Probenecid [periplasm]

863. Probenecid diffusion extracellular to periplasm
   Probenecid [extracellular space] <-> Probenecid [periplasm]

864. Prontosil Glucuronide diffusion extracellular to periplasm
   Prontosil Glucuronide [extracellular space] <-> Prontosil Glucuronide [periplasm]

865. Glucuronate transport in via proton symport Prontosil Glucuronide, periplasmatic
   H+ [periplasm] + Prontosil Glucuronide [periplasm] -> H+ [cytosol] + Prontosil Glucuronide [cytosol]

866. beta-glucuronidase reaction product export Prontosil, periplasmatic
   Prontosil [cytosol] -> Prontosil [periplasm]

867. Prontosil diffusion extracellular to periplasm
   Prontosil [extracellular space] <-> Prontosil [periplasm]

868. Propranolol Glucuronide diffusion extracellular to periplasm
   Propranolol Glucuronide [extracellular space] <-> Propranolol Glucuronide [periplasm]

869. Glucuronate transport in via proton symport Propranolol Glucuronide, periplasmatic
   H+ [periplasm] + Propranolol Glucuronide [periplasm] -> H+ [cytosol] + Propranolol Glucuronide [cytosol]

870. beta-glucuronidase reaction product export Propranolol, periplasmatic
   Propranolol [cytosol] -> Propranolol [periplasm]

871. Propranolol diffusion extracellular to periplasm
   Propranolol [extracellular space] <-> Propranolol [periplasm]

872. L-proline diffusion extracellular to periplasm
   L-proline [extracellular space] <-> L-proline [periplasm]

873. Transport of Proline via Pat4, periplasmatic
   L-proline [periplasm] <-> L-proline [cytosol]

874. L-proline transport via ABC system, periplasmatic
   ATP [cytosol] + H2O [cytosol] + L-proline [periplasm] -> ADP [cytosol] + H+ [cytosol] + phosphate [cytosol] + L-proline [cytosol]

875. L proline transport in via proton symport, periplasmatic
   H+ [periplasm] + L-proline [periplasm] -> H+ [cytosol] + L-proline [cytosol]

876. Na+/Proline-L Symporter, periplasmatic
   Sodium [periplasm] + L-proline [periplasm] -> Sodium [cytosol] + L-proline [cytosol]

877. Paroxetine Mii Glucuronide diffusion extracellular to periplasm
   Paroxetine Mii Glucuronide [extracellular space] <-> Paroxetine Mii Glucuronide [periplasm]

878. Glucuronate transport in via proton symport Paroxetine Mii Glucuronide, periplasmatic
   H+ [periplasm] + Paroxetine Mii Glucuronide [periplasm] -> H+ [cytosol] + Paroxetine Mii Glucuronide [cytosol]

879. beta-glucuronidase reaction product export Paroxetine Mii, periplasmatic
   Paroxetine Mii [cytosol] -> Paroxetine Mii [periplasm]

880. Paroxetine Mii diffusion extracellular to periplasm
   Paroxetine Mii [extracellular space] <-> Paroxetine Mii [periplasm]

881. Paroxetine Mi Glucuronide diffusion extracellular to periplasm
   Paroxetine Mi Glucuronide [extracellular space] <-> Paroxetine Mi Glucuronide [periplasm]

882. Glucuronate transport in via proton symport Paroxetine Mi Glucuronide, periplasmatic
   H+ [periplasm] + Paroxetine Mi Glucuronide [periplasm] -> H+ [cytosol] + Paroxetine Mi Glucuronide [cytosol]

883. beta-glucuronidase reaction product export Paroxetine Mi, periplasmatic
   Paroxetine Mi [cytosol] -> Paroxetine Mi [periplasm]

884. Paroxetine Mi diffusion extracellular to periplasm
   Paroxetine Mi [extracellular space] <-> Paroxetine Mi [periplasm]

885. pitavastatin-glucuronide diffusion extracellular to periplasm
   pitavastatin-glucuronide [extracellular space] <-> pitavastatin-glucuronide [periplasm]

886. Glucuronate transport in via proton symport pitavastatin-glucuronide, periplasmatic
   H+ [periplasm] + pitavastatin-glucuronide [periplasm] -> H+ [cytosol] + pitavastatin-glucuronide [cytosol]

887. beta-glucuronidase reaction product export pitavastatin, periplasmatic
   pitavastatin [cytosol] -> pitavastatin [periplasm]

888. pitavastatin diffusion extracellular to periplasm
   pitavastatin [extracellular space] <-> pitavastatin [periplasm]

889. pravastatin glucuronide diffusion extracellular to periplasm
   pravastatin glucuronide [extracellular space] <-> pravastatin glucuronide [periplasm]

890. Glucuronate transport in via proton symport pravastatin glucuronide, periplasmatic
   H+ [periplasm] + pravastatin glucuronide [periplasm] -> H+ [cytosol] + pravastatin glucuronide [cytosol]

891. beta-glucuronidase reaction product export pravastatin, periplasmatic
   pravastatin [cytosol] -> pravastatin [periplasm]

892. pravastatin diffusion extracellular to periplasm
   pravastatin [extracellular space] <-> pravastatin [periplasm]

893. Pyridoxamine diffusion extracellular to periplasm
   Pyridoxamine [extracellular space] <-> Pyridoxamine [periplasm]

894. Pyridoxamine transport via ECF transporter, periplasmatic
   ATP [cytosol] + H2O [cytosol] + Pyridoxamine [periplasm] -> ADP [cytosol] + H+ [cytosol] + phosphate [cytosol] + Pyridoxamine [cytosol]

895. Pyridoxine diffusion extracellular to periplasm
   Pyridoxine [extracellular space] <-> Pyridoxine [periplasm]

896. Pyridoxine transport via ECF transporter, periplasmatic
   ATP [cytosol] + H2O [cytosol] + Pyridoxine [periplasm] -> ADP [cytosol] + H+ [cytosol] + phosphate [cytosol] + Pyridoxine [cytosol]

897. Pyridoxal diffusion extracellular to periplasm
   Pyridoxal [extracellular space] <-> Pyridoxal [periplasm]

898. Pyridoxal transport via ECF transporter, periplasmatic
   ATP [cytosol] + H2O [cytosol] + Pyridoxal [periplasm] -> ADP [cytosol] + H+ [cytosol] + phosphate [cytosol] + Pyridoxal [cytosol]

899. Lactam N-Glucuronide Of R406 diffusion extracellular to periplasm
   Lactam N-Glucuronide Of R406 [extracellular space] <-> Lactam N-Glucuronide Of R406 [periplasm]

900. Glucuronate transport in via proton symport Lactam N-Glucuronide Of R406, periplasmatic
   H+ [periplasm] + Lactam N-Glucuronide Of R406 [periplasm] -> H+ [cytosol] + Lactam N-Glucuronide Of R406 [cytosol]

901. beta-glucuronidase reaction product export R406, periplasmatic
   R406 [cytosol] -> R406 [periplasm]

902. R406 diffusion extracellular to periplasm
   R406 [extracellular space] <-> R406 [periplasm]

903. Glucuronide R529 diffusion extracellular to periplasm
   Glucuronide R529 [extracellular space] <-> Glucuronide R529 [periplasm]

904. Glucuronate transport in via proton symport Glucuronide R529, periplasmatic
   H+ [periplasm] + Glucuronide R529 [periplasm] -> H+ [cytosol] + Glucuronide R529 [cytosol]

905. beta-glucuronidase reaction product export R529, periplasmatic
   R529 [cytosol] -> R529 [periplasm]

906. R529 diffusion extracellular to periplasm
   R529 [extracellular space] <-> R529 [periplasm]

907. R788 (Fostamatinib) diffusion extracellular to periplasm
   R788 (Fostamatinib) [extracellular space] <-> R788 (Fostamatinib) [periplasm]

908. regorafenib-N-?î?Ö-glucuronide diffusion extracellular to periplasm
   regorafenib-N-ß-glucuronide [extracellular space] <-> regorafenib-N-ß-glucuronide [periplasm]

909. Glucuronate transport in via proton symport regorafenib-glucuronide, periplasmatic
   H+ [periplasm] + regorafenib-N-ß-glucuronide [periplasm] -> H+ [cytosol] + regorafenib-N-ß-glucuronide [cytosol]

910. beta-glucuronidase reaction product export regorafenib, periplasmatic
   Regorafenib [cytosol] -> Regorafenib [periplasm]

911. Regorafenib diffusion extracellular to periplasm
   Regorafenib [extracellular space] <-> Regorafenib [periplasm]

912. Repaglinide Acyl-Beta-D-Glucuronide diffusion extracellular to periplasm
   Repaglinide Acyl-Beta-D-Glucuronide [extracellular space] <-> Repaglinide Acyl-Beta-D-Glucuronide [periplasm]

913. Glucuronate transport in via proton symport Repaglinide Acyl-Beta-D-Glucuronide, periplasmatic
   H+ [periplasm] + Repaglinide Acyl-Beta-D-Glucuronide [periplasm] -> H+ [cytosol] + Repaglinide Acyl-Beta-D-Glucuronide [cytosol]

914. beta-glucuronidase reaction product export Repaglinide, periplasmatic
   Repaglinide [cytosol] -> Repaglinide [periplasm]

915. Repaglinide diffusion extracellular to periplasm
   Repaglinide [extracellular space] <-> Repaglinide [periplasm]

916. Riboflavin diffusion extracellular to periplasm
   Riboflavin [extracellular space] <-> Riboflavin [periplasm]

917. riboflavin transport in via proton symport reversible, periplasmatic
   H+ [periplasm] + Riboflavin [periplasm] <-> H+ [cytosol] + Riboflavin [cytosol]

918. D-ribose diffusion extracellular to periplasm
   D-ribose [extracellular space] <-> D-ribose [periplasm]

919. D-ribose transport via ABC system, periplasmatic, EC 3.6.3.17
   ATP [cytosol] + H2O [cytosol] + D-ribose [periplasm] -> ADP [cytosol] + H+ [cytosol] + phosphate [cytosol] + D-ribose [cytosol]

920. D-ribose transport out via ABC system, periplasmatic
   ATP [cytosol] + H2O [cytosol] + D-ribose [cytosol] -> ADP [cytosol] + H+ [cytosol] + phosphate [cytosol] + D-ribose [periplasm]

921. SKF 104557 Carbamyl Glucuronide diffusion extracellular to periplasm
   SKF 104557 Carbamyl Glucuronide [extracellular space] <-> SKF 104557 Carbamyl Glucuronide [periplasm]

922. Glucuronate transport in via proton symport SKF 104557 Carbamyl Glucuronide, periplasmatic
   H+ [periplasm] + SKF 104557 Carbamyl Glucuronide [periplasm] -> H+ [cytosol] + SKF 104557 Carbamyl Glucuronide [cytosol]

923. beta-glucuronidase reaction product export SKF 104557  (N-Despropyl Ropinirole), periplasmatic
   SKF 104557 (N-Despropyl Ropinirole) [cytosol] -> SKF 104557 (N-Despropyl Ropinirole) [periplasm]